Path2Models BMID000000142619: Sulfur metabolism
Organism: Mycobacterium smegmatis JS623
14 reactions and 11 genes.
The model assigns no subsystems; reactions are grouped by the KEGG pathway of their KEGG reaction, so a group may be only a fragment of its pathway. Arrows are two-way because the pipeline did not curate directions.

1. O3-acetyl-L-serine:hydrogen-sulfide 2-amino-2-carboxyethyltransferase (MNXR30965_i), EC 2.5.1.47, 2.5.1.49, 2.5.1.65, 4.2.99.8
   acetate + L-cysteine zwitterion ⇌ O-acetyl-L-serine zwitterion + hydrogen sulfide  (intracellular)
   Genes: Mycsm_04617 or Mycsm_05991

2. O4-succinyl-L-homoserine:hydrogen sulfide S-(3-amino-3-carboxypropyl)transferase (MNXR32404_i), EC 2.5.1.-, 2.5.1.48, 4.2.99.9
   O-succinyl-L-homoserinate(1-) + hydrogen sulfide ⇌ homocysteine zwitterion + succinate(2-)  (intracellular)
   Genes: Mycsm_00411

3. Taurine, 2-oxoglutarate:O2 oxidoreductase (sulfite-forming) (MNXR4987_i), EC 1.14.11.17
   CO(2) + ammonioacetaldehyde + succinate(2-) + HSO(3)(-) ⇌ 2-oxoglutarate + taurine + dioxygen  (intracellular)
   Genes: Mycsm_03707

4. Sulfite:oxygen oxidoreductase (MNXR5501_i), EC 1.8.3.1
   H2O + dioxygen + HSO(3)(-) ⇌ H(+) + hydrogen peroxide + sulfate  (intracellular)
   Genes: Mycsm_03617

5. ATP:sulfate adenylyltransferase (MNXR4764_i), EC 2.7.7.4
   H(+) + ATP + sulfate ⇌ diphosphate(3-) + adenosine 5'-phosphosulfate  (intracellular)
   Genes: Mycsm_04761 or Mycsm_04762

6. ATP:adenylylsulfate 3'-phosphotransferase (MNXR513_i), EC 2.7.1.25
   H(+) + 3'-phosphoadenosine-5'-phosphosulfate + ADP ⇌ adenosine 5'-phosphosulfate + ATP  (intracellular)
   Genes: Mycsm_04761 or Mycsm_03810 or Mycsm_04760

7. 3'-Phospho-5'-adenylyl sulfate 3'-phosphohydrolase (MNXR966_i), EC 3.1.3.7
   H2O + 3'-phosphoadenosine-5'-phosphosulfate ⇌ adenosine 5'-phosphosulfate + phosphate  (intracellular)
   Genes: Mycsm_03810 or Mycsm_04760 or Mycsm_04761

8. ADP:sulfate adenylyltransferase (MNXR4859_i), EC 2.7.7.5
   H(+) + sulfate + ADP ⇌ adenosine 5'-phosphosulfate + phosphate  (intracellular)
   Genes: Mycsm_04761 or Mycsm_04762

9. Adenylylsulfate sulfohydrolase (MNXR5457_i), EC 3.6.2.1
   H2O + adenosine 5'-phosphosulfate ⇌ 2 H(+) + AMP + sulfate  (intracellular)
   Genes: Mycsm_04761 or Mycsm_04762

10. Sulfite:ferricytochrome-c oxidoreductase (MNXR4966_i), EC 1.8.2.1
   H2O + 2 ferricytochrome c + HSO(3)(-) ⇌ 2 H(+) + 2 ferrocytochrome c + sulfate  (intracellular)
   Genes: Mycsm_03617

11. Hydrogen-sulfide:ferredoxin oxidoreductase (MNXR56739_i), EC 1.8.7.1
   8 H(+) + 3 reduced ferredoxin + HSO(3)(-) ⇌ 3 oxidized ferredoxin + 3 H2O + hydrogen sulfide  (intracellular)
   Genes: Mycsm_04103

12. hydrogen-sulfide:NADP+ oxidoreductase (MNXR32737_i), EC 1.8.1.2, 1.8.2.2
   3 H2O + 3 NADP(+) + hydrogen sulfide ⇌ 3 H(+) + 3 NADPH + HSO(3)(-)  (intracellular)
   Genes: Mycsm_04103

13. adenosine 3',5'-bisphosphate,sulfite:oxidized-thioredoxin oxidoreductase (3'-phosphoadenosine-5'-phosphosulfate -forming) (MNXR4102_i), EC 1.8.4.8
   H(+) + thioredoxin disulfide + adenosine 3',5'-bisphosphate + HSO(3)(-) ⇌ thioredoxin + 3'-phosphoadenosine-5'-phosphosulfate  (intracellular)
   Genes: Mycsm_04104

14. hydrogen-sulfide:acceptor oxidoreductase (MNXR56720_i), EC 1.8.99.1
   3 H2O + hydrogen sulfide + an oxidized electron acceptor ⇌ 6 H(+) + AH2 + HSO(3)(-)  (intracellular)
   Genes: Mycsm_04103